# Fatty acid metabolism - Gymnodinialimonas sp. 57CJ19
KEGG pathway gyj01212
Organism: Gymnodinialimonas sp. 57CJ19 (Prokaryotes > Bacteria > Alphaproteobacteria > Gymnodinialimonas)
Derived from the reference map by orthology, which does not show that the pathway is active here.
Class: Pathway map

## Fatty acid biosynthesis, elongation (module M00083, complete in this genome)
Step 1: Acetyl-[acyl-carrier protein] + Malonyl-[acyl-carrier protein] => Acetoacetyl-[acp]. Acetyl-[acyl-carrier protein] + Malonyl-[acyl-carrier protein] <=> Acetoacetyl-[acp] + CO2 + Acyl-carrier protein (R04355, EC 2.3.1.179, 2.3.1.41). Catalysed by 3-oxoacyl-[acyl-carrier-protein] synthase I: AADW23_11170; 3-oxoacyl-[acyl-carrier-protein] synthase II: fabF (AADW23_11040).
Step 2: Acetoacetyl-[acp] => (3R)-3-Hydroxybutanoyl-[acyl-carrier protein]. (3R)-3-Hydroxybutanoyl-[acyl-carrier protein] + NADP+ <=> Acetoacetyl-[acp] + NADPH + H+ (R04533, EC 1.1.1.100). Catalysed by 3-oxoacyl-[acyl-carrier protein] reductase: AADW23_06495, AADW23_09215, fabG (AADW23_11030), AADW23_18285.
Step 3: (3R)-3-Hydroxybutanoyl-[acyl-carrier protein] => But-2-enoyl-[acyl-carrier protein]. (3R)-3-Hydroxybutanoyl-[acyl-carrier protein] <=> But-2-enoyl-[acyl-carrier protein] + H2O (R04428, EC 4.2.1.59). Catalysed by 3-hydroxyacyl-[acyl-carrier protein] dehydratase / trans-2-decenoyl-[acyl-carrier protein] isomerase: fabA (AADW23_11160); 3-hydroxyacyl-[acyl-carrier-protein] dehydratase: fabZ (AADW23_13935).
Step 4: But-2-enoyl-[acyl-carrier protein] => Butyryl-[acp]. Butyryl-[acp] + NAD+ <=> But-2-enoyl-[acyl-carrier protein] + NADH + H+ (R04429, EC 1.3.1.9). Catalysed by enoyl-[acyl-carrier protein] reductase I: AADW23_11175, fabI (AADW23_14060). Alternatively: Butyryl-[acp] + NADP+ <=> But-2-enoyl-[acyl-carrier protein] + NADPH + H+ (R04430, EC 1.3.1.10). Catalysed by enoyl-[acyl-carrier protein] reductase I: AADW23_11175, fabI.
Step 5: Butyryl-[acp] + Malonyl-[acyl-carrier protein] => 3-Oxohexanoyl-[acp]. Butyryl-[acp] + Malonyl-[acyl-carrier protein] <=> 3-Oxohexanoyl-[acp] + CO2 + Acyl-carrier protein (R04952, EC 2.3.1.179, 2.3.1.41). Catalysed by 3-oxoacyl-[acyl-carrier-protein] synthase I: AADW23_11170; 3-oxoacyl-[acyl-carrier-protein] synthase II: fabF.
Step 6: 3-Oxohexanoyl-[acp] => (3R)-3-Hydroxyhexanoyl-[acyl-carrier protein]. (3R)-3-Hydroxyhexanoyl-[acyl-carrier protein] + NADP+ <=> 3-Oxohexanoyl-[acp] + NADPH + H+ (R04953, EC 1.1.1.100). Catalysed by 3-oxoacyl-[acyl-carrier protein] reductase: AADW23_06495, AADW23_09215, fabG, AADW23_18285.
Step 7: (3R)-3-Hydroxyhexanoyl-[acyl-carrier protein] => trans-Hex-2-enoyl-[acp]. (3R)-3-Hydroxyhexanoyl-[acyl-carrier protein] <=> trans-Hex-2-enoyl-[acp] + H2O (R04954, EC 4.2.1.59). Catalysed by 3-hydroxyacyl-[acyl-carrier protein] dehydratase / trans-2-decenoyl-[acyl-carrier protein] isomerase: fabA; 3-hydroxyacyl-[acyl-carrier-protein] dehydratase: fabZ.
Step 8: trans-Hex-2-enoyl-[acp] => Hexanoyl-[acp]. Hexanoyl-[acp] + NAD+ <=> trans-Hex-2-enoyl-[acp] + NADH + H+ (R04955, EC 1.3.1.9). Catalysed by enoyl-[acyl-carrier protein] reductase I: AADW23_11175, fabI. Alternatively: Hexanoyl-[acp] + NADP+ <=> trans-Hex-2-enoyl-[acp] + NADPH + H+ (R04956, EC 1.3.1.10). Catalysed by enoyl-[acyl-carrier protein] reductase I: AADW23_11175, fabI.
Step 9: Hexanoyl-[acp] + Malonyl-[acyl-carrier protein] => 3-Oxooctanoyl-[acp]. Hexanoyl-[acp] + Malonyl-[acyl-carrier protein] <=> 3-Oxooctanoyl-[acp] + CO2 + Acyl-carrier protein (R04957, EC 2.3.1.179, 2.3.1.41). Catalysed by 3-oxoacyl-[acyl-carrier-protein] synthase I: AADW23_11170; 3-oxoacyl-[acyl-carrier-protein] synthase II: fabF.
Step 10: 3-Oxooctanoyl-[acp] => (3R)-3-Hydroxyoctanoyl-[acyl-carrier protein]. (3R)-3-Hydroxyoctanoyl-[acyl-carrier protein] + NADP+ <=> 3-Oxooctanoyl-[acp] + NADPH + H+ (R04536, EC 1.1.1.100). Catalysed by 3-oxoacyl-[acyl-carrier protein] reductase: AADW23_06495, AADW23_09215, fabG, AADW23_18285.
Step 11: (3R)-3-Hydroxyoctanoyl-[acyl-carrier protein] => trans-Oct-2-enoyl-[acp]. (3R)-3-Hydroxyoctanoyl-[acyl-carrier protein] <=> trans-Oct-2-enoyl-[acp] + H2O (R04537, EC 4.2.1.59). Catalysed by 3-hydroxyacyl-[acyl-carrier protein] dehydratase / trans-2-decenoyl-[acyl-carrier protein] isomerase: fabA; 3-hydroxyacyl-[acyl-carrier-protein] dehydratase: fabZ.
Step 12: trans-Oct-2-enoyl-[acp] => Octanoyl-[acp]. Octanoyl-[acp] + NAD+ <=> trans-Oct-2-enoyl-[acp] + NADH + H+ (R04958, EC 1.3.1.9). Catalysed by enoyl-[acyl-carrier protein] reductase I: AADW23_11175, fabI. Alternatively: Octanoyl-[acp] + NADP+ <=> trans-Oct-2-enoyl-[acp] + NADPH + H+ (R04959, EC 1.3.1.10). Catalysed by enoyl-[acyl-carrier protein] reductase I: AADW23_11175, fabI.
Step 13: Octanoyl-[acp] + Malonyl-[acyl-carrier protein] => 3-Oxodecanoyl-[acp]. Octanoyl-[acp] + Malonyl-[acyl-carrier protein] <=> 3-Oxodecanoyl-[acp] + CO2 + Acyl-carrier protein (R04960, EC 2.3.1.179, 2.3.1.41). Catalysed by 3-oxoacyl-[acyl-carrier-protein] synthase I: AADW23_11170; 3-oxoacyl-[acyl-carrier-protein] synthase II: fabF.
Step 14: 3-Oxodecanoyl-[acp] => (3R)-3-Hydroxydecanoyl-[acyl-carrier protein]. (3R)-3-Hydroxydecanoyl-[acyl-carrier protein] + NADP+ <=> 3-Oxodecanoyl-[acp] + NADPH (R04534, EC 1.1.1.100). Catalysed by 3-oxoacyl-[acyl-carrier protein] reductase: AADW23_06495, AADW23_09215, fabG, AADW23_18285.
Step 15: (3R)-3-Hydroxydecanoyl-[acyl-carrier protein] => trans-Dec-2-enoyl-[acp]. (3R)-3-Hydroxydecanoyl-[acyl-carrier protein] <=> trans-Dec-2-enoyl-[acp] + H2O (R04535, EC 4.2.1.59). Catalysed by 3-hydroxyacyl-[acyl-carrier protein] dehydratase / trans-2-decenoyl-[acyl-carrier protein] isomerase: fabA; 3-hydroxyacyl-[acyl-carrier-protein] dehydratase: fabZ.
Step 16: trans-Dec-2-enoyl-[acp] => Decanoyl-[acp]. Decanoyl-[acp] + NAD+ <=> trans-Dec-2-enoyl-[acp] + NADH + H+ (R04961, EC 1.3.1.9). Catalysed by enoyl-[acyl-carrier protein] reductase I: AADW23_11175, fabI. Alternatively: Decanoyl-[acp] + NADP+ <=> trans-Dec-2-enoyl-[acp] + NADPH + H+ (R04962, EC 1.3.1.10). Catalysed by enoyl-[acyl-carrier protein] reductase I: AADW23_11175, fabI.
Step 17: Decanoyl-[acp] + Malonyl-[acyl-carrier protein] => 3-Oxododecanoyl-[acp]. Decanoyl-[acp] + Malonyl-[acyl-carrier protein] <=> 3-Oxododecanoyl-[acp] + CO2 + Acyl-carrier protein (R04963, EC 2.3.1.179, 2.3.1.41). Catalysed by 3-oxoacyl-[acyl-carrier-protein] synthase I: AADW23_11170; 3-oxoacyl-[acyl-carrier-protein] synthase II: fabF.
Step 18: 3-Oxododecanoyl-[acp] => (3R)-3-Hydroxydodecanoyl-[acyl-carrier protein]. (3R)-3-Hydroxydodecanoyl-[acyl-carrier protein] + NADP+ <=> 3-Oxododecanoyl-[acp] + NADPH + H+ (R04964, EC 1.1.1.100). Catalysed by 3-oxoacyl-[acyl-carrier protein] reductase: AADW23_06495, AADW23_09215, fabG, AADW23_18285.
Step 19: (3R)-3-Hydroxydodecanoyl-[acyl-carrier protein] => trans-Dodec-2-enoyl-[acp]. (3R)-3-Hydroxydodecanoyl-[acyl-carrier protein] <=> trans-Dodec-2-enoyl-[acp] + H2O (R04965, EC 4.2.1.59). Catalysed by 3-hydroxyacyl-[acyl-carrier protein] dehydratase / trans-2-decenoyl-[acyl-carrier protein] isomerase: fabA; 3-hydroxyacyl-[acyl-carrier-protein] dehydratase: fabZ.
Step 20: trans-Dodec-2-enoyl-[acp] => Dodecanoyl-[acyl-carrier protein]. Dodecanoyl-[acyl-carrier protein] + NAD+ <=> trans-Dodec-2-enoyl-[acp] + NADH + H+ (R04724, EC 1.3.1.9). Catalysed by enoyl-[acyl-carrier protein] reductase I: AADW23_11175, fabI. Alternatively: Dodecanoyl-[acyl-carrier protein] + NADP+ <=> trans-Dodec-2-enoyl-[acp] + NADPH + H+ (R04725, EC 1.3.1.10). Catalysed by enoyl-[acyl-carrier protein] reductase I: AADW23_11175, fabI.
Step 21: Dodecanoyl-[acyl-carrier protein] + Malonyl-[acyl-carrier protein] => 3-Oxotetradecanoyl-[acp]. Dodecanoyl-[acyl-carrier protein] + Malonyl-[acyl-carrier protein] <=> 3-Oxotetradecanoyl-[acp] + CO2 + Acyl-carrier protein (R04726, EC 2.3.1.179, 2.3.1.41). Catalysed by 3-oxoacyl-[acyl-carrier-protein] synthase I: AADW23_11170; 3-oxoacyl-[acyl-carrier-protein] synthase II: fabF.
Step 22: 3-Oxotetradecanoyl-[acp] => (3R)-3-Hydroxytetradecanoyl-[acyl-carrier protein]. (3R)-3-Hydroxytetradecanoyl-[acyl-carrier protein] + NADP+ <=> 3-Oxotetradecanoyl-[acp] + NADPH + H+ (R04566, EC 1.1.1.100). Catalysed by 3-oxoacyl-[acyl-carrier protein] reductase: AADW23_06495, AADW23_09215, fabG, AADW23_18285.
Step 23: (3R)-3-Hydroxytetradecanoyl-[acyl-carrier protein] => trans-Tetradec-2-enoyl-[acp]. (3R)-3-Hydroxytetradecanoyl-[acyl-carrier protein] <=> trans-Tetradec-2-enoyl-[acp] + H2O (R04568, EC 4.2.1.59). Catalysed by 3-hydroxyacyl-[acyl-carrier protein] dehydratase / trans-2-decenoyl-[acyl-carrier protein] isomerase: fabA; 3-hydroxyacyl-[acyl-carrier-protein] dehydratase: fabZ.
Step 24: trans-Tetradec-2-enoyl-[acp] => Tetradecanoyl-[acp]. Tetradecanoyl-[acp] + NAD+ <=> trans-Tetradec-2-enoyl-[acp] + NADH + H+ (R04966, EC 1.3.1.9). Catalysed by enoyl-[acyl-carrier protein] reductase I: AADW23_11175, fabI. Alternatively: Tetradecanoyl-[acp] + NADP+ <=> trans-Tetradec-2-enoyl-[acp] + NADPH + H+ (R04967, EC 1.3.1.10). Catalysed by enoyl-[acyl-carrier protein] reductase I: AADW23_11175, fabI.
Step 25: Tetradecanoyl-[acp] + Malonyl-[acyl-carrier protein] => 3-Oxohexadecanoyl-[acp]. Tetradecanoyl-[acp] + Malonyl-[acyl-carrier protein] <=> 3-Oxohexadecanoyl-[acp] + CO2 + Acyl-carrier protein (R04968, EC 2.3.1.179, 2.3.1.41). Catalysed by 3-oxoacyl-[acyl-carrier-protein] synthase I: AADW23_11170; 3-oxoacyl-[acyl-carrier-protein] synthase II: fabF.
Step 26: 3-Oxohexadecanoyl-[acp] => (3R)-3-Hydroxypalmitoyl-[acyl-carrier protein]. (3R)-3-Hydroxypalmitoyl-[acyl-carrier protein] + NADP+ <=> 3-Oxohexadecanoyl-[acp] + NADPH + H+ (R04543, EC 1.1.1.100). Catalysed by 3-oxoacyl-[acyl-carrier protein] reductase: AADW23_06495, AADW23_09215, fabG, AADW23_18285.
Step 27: (3R)-3-Hydroxypalmitoyl-[acyl-carrier protein] => trans-Hexadec-2-enoyl-[acp]. (3R)-3-Hydroxypalmitoyl-[acyl-carrier protein] <=> trans-Hexadec-2-enoyl-[acp] + H2O (R04544, EC 4.2.1.59). Catalysed by 3-hydroxyacyl-[acyl-carrier protein] dehydratase / trans-2-decenoyl-[acyl-carrier protein] isomerase: fabA; 3-hydroxyacyl-[acyl-carrier-protein] dehydratase: fabZ.
Step 28: trans-Hexadec-2-enoyl-[acp] => Hexadecanoyl-[acp]. Hexadecanoyl-[acp] + NAD+ <=> trans-Hexadec-2-enoyl-[acp] + NADH + H+ (R04969, EC 1.3.1.9). Catalysed by enoyl-[acyl-carrier protein] reductase I: AADW23_11175, fabI. Alternatively: Hexadecanoyl-[acp] + NADP+ <=> trans-Hexadec-2-enoyl-[acp] + NADPH + H+ (R04970, EC 1.3.1.10). Catalysed by enoyl-[acyl-carrier protein] reductase I: AADW23_11175, fabI.

## beta-Oxidation (module M00087, complete in this genome)
Step 1: Palmitoyl-CoA => trans-Hexadec-2-enoyl-CoA. Palmitoyl-CoA + FAD <=> trans-Hexadec-2-enoyl-CoA + FADH2 (R01279, EC 1.3.8.7). Catalysed by acyl-CoA dehydrogenase: AADW23_01520, AADW23_06635.
Step 2: trans-Hexadec-2-enoyl-CoA <=> (S)-3-Hydroxyhexadecanoyl-CoA. (S)-3-Hydroxyhexadecanoyl-CoA <=> trans-Hexadec-2-enoyl-CoA + H2O (R04738, EC 4.2.1.17). Catalysed by 3-hydroxyacyl-CoA dehydrogenase / enoyl-CoA hydratase / 3-hydroxybutyryl-CoA epimerase: AADW23_09975.
Step 3: (S)-3-Hydroxyhexadecanoyl-CoA <=> 3-Oxopalmitoyl-CoA. (S)-3-Hydroxyhexadecanoyl-CoA + NAD+ <=> 3-Oxopalmitoyl-CoA + NADH + H+ (R04737, EC 1.1.1.35). Catalysed by 3-hydroxyacyl-CoA dehydrogenase / enoyl-CoA hydratase / 3-hydroxybutyryl-CoA epimerase: AADW23_09975; 3-hydroxyacyl-CoA dehydrogenase: AADW23_12660.
Step 4: 3-Oxopalmitoyl-CoA <=> Tetradecanoyl-CoA + Acetyl-CoA. Tetradecanoyl-CoA + Acetyl-CoA <=> CoA + 3-Oxopalmitoyl-CoA (R03991, EC 2.3.1.16). Catalysed by acetyl-CoA acyltransferase: AADW23_16380, AADW23_16430.
Step 5: Tetradecanoyl-CoA => trans-Tetradec-2-enoyl-CoA. Tetradecanoyl-CoA + FAD <=> trans-Tetradec-2-enoyl-CoA + FADH2 (R03990, EC 1.3.8.7). Catalysed by acyl-CoA dehydrogenase: AADW23_01520, AADW23_06635.
Step 6: trans-Tetradec-2-enoyl-CoA <=> (S)-3-Hydroxytetradecanoyl-CoA. (S)-3-Hydroxytetradecanoyl-CoA <=> trans-Tetradec-2-enoyl-CoA + H2O (R04740, EC 4.2.1.17). Catalysed by 3-hydroxyacyl-CoA dehydrogenase / enoyl-CoA hydratase / 3-hydroxybutyryl-CoA epimerase: AADW23_09975.
Step 7: (S)-3-Hydroxytetradecanoyl-CoA <=> 3-Oxotetradecanoyl-CoA. (S)-3-Hydroxytetradecanoyl-CoA + NAD+ <=> 3-Oxotetradecanoyl-CoA + NADH (R04739, EC 1.1.1.35). Catalysed by 3-hydroxyacyl-CoA dehydrogenase / enoyl-CoA hydratase / 3-hydroxybutyryl-CoA epimerase: AADW23_09975; 3-hydroxyacyl-CoA dehydrogenase: AADW23_12660.
Step 8: 3-Oxotetradecanoyl-CoA <=> Lauroyl-CoA + Acetyl-CoA. Lauroyl-CoA + Acetyl-CoA <=> CoA + 3-Oxotetradecanoyl-CoA (R03858, EC 2.3.1.16). Catalysed by acetyl-CoA acyltransferase: AADW23_16380, AADW23_16430.
Step 9: Lauroyl-CoA => 2-trans-Dodecenoyl-CoA. Lauroyl-CoA + FAD <=> 2-trans-Dodecenoyl-CoA + FADH2 (R03857, EC 1.3.8.7). Catalysed by acyl-CoA dehydrogenase: AADW23_01520, AADW23_06635.
Step 10: 2-trans-Dodecenoyl-CoA <=> (S)-3-Hydroxydodecanoyl-CoA. (S)-3-Hydroxydodecanoyl-CoA <=> 2-trans-Dodecenoyl-CoA + H2O (R04170, EC 4.2.1.17). Catalysed by 3-hydroxyacyl-CoA dehydrogenase / enoyl-CoA hydratase / 3-hydroxybutyryl-CoA epimerase: AADW23_09975.
Step 11: (S)-3-Hydroxydodecanoyl-CoA <=> 3-Oxododecanoyl-CoA. (S)-3-Hydroxydodecanoyl-CoA + NAD+ <=> 3-Oxododecanoyl-CoA + NADH + H+ (R04741, EC 1.1.1.35). Catalysed by 3-hydroxyacyl-CoA dehydrogenase / enoyl-CoA hydratase / 3-hydroxybutyryl-CoA epimerase: AADW23_09975; 3-hydroxyacyl-CoA dehydrogenase: AADW23_12660.
Step 12: 3-Oxododecanoyl-CoA <=> Decanoyl-CoA + Acetyl-CoA. Decanoyl-CoA + Acetyl-CoA <=> CoA + 3-Oxododecanoyl-CoA (R04742, EC 2.3.1.16). Catalysed by acetyl-CoA acyltransferase: AADW23_16380, AADW23_16430.
Step 13: Decanoyl-CoA => trans-Dec-2-enoyl-CoA. Decanoyl-CoA + FAD <=> trans-Dec-2-enoyl-CoA + FADH2 (R04754, EC 1.3.8.7). Catalysed by acyl-CoA dehydrogenase: AADW23_01520, AADW23_06635.
Step 14: trans-Dec-2-enoyl-CoA <=> (S)-Hydroxydecanoyl-CoA. (S)-Hydroxydecanoyl-CoA <=> trans-Dec-2-enoyl-CoA + H2O (R04744, EC 4.2.1.17). Catalysed by 3-hydroxyacyl-CoA dehydrogenase / enoyl-CoA hydratase / 3-hydroxybutyryl-CoA epimerase: AADW23_09975.
Step 15: (S)-Hydroxydecanoyl-CoA <=> 3-Oxodecanoyl-CoA. (S)-Hydroxydecanoyl-CoA + NAD+ <=> 3-Oxodecanoyl-CoA + NADH + H+ (R04743, EC 1.1.1.35). Catalysed by 3-hydroxyacyl-CoA dehydrogenase: AADW23_12660.
Step 16: 3-Oxodecanoyl-CoA <=> Octanoyl-CoA + Acetyl-CoA. Octanoyl-CoA + Acetyl-CoA <=> CoA + 3-Oxodecanoyl-CoA (R03778, EC 2.3.1.16). Catalysed by acetyl-CoA acyltransferase: AADW23_16380, AADW23_16430.
Step 17: Octanoyl-CoA => trans-Oct-2-enoyl-CoA. Octanoyl-CoA + FAD <=> trans-Oct-2-enoyl-CoA + FADH2 (R03777, EC 1.3.8.7). Catalysed by acyl-CoA dehydrogenase: AADW23_01520, AADW23_06635.
Step 18: trans-Oct-2-enoyl-CoA <=> (S)-3-Hydroxyoctanoyl-CoA. (S)-3-Hydroxyoctanoyl-CoA <=> trans-Oct-2-enoyl-CoA + H2O (R04746, EC 4.2.1.17). Catalysed by 3-hydroxyacyl-CoA dehydrogenase / enoyl-CoA hydratase / 3-hydroxybutyryl-CoA epimerase: AADW23_09975.
Step 19: (S)-3-Hydroxyoctanoyl-CoA <=> 3-Oxooctanoyl-CoA. (S)-3-Hydroxyoctanoyl-CoA + NAD+ <=> 3-Oxooctanoyl-CoA + NADH + H+ (R04745, EC 1.1.1.35). Catalysed by 3-hydroxyacyl-CoA dehydrogenase / enoyl-CoA hydratase / 3-hydroxybutyryl-CoA epimerase: AADW23_09975; 3-hydroxyacyl-CoA dehydrogenase: AADW23_12660.
Step 20: 3-Oxooctanoyl-CoA <=> Hexanoyl-CoA + Acetyl-CoA. Hexanoyl-CoA + Acetyl-CoA <=> CoA + 3-Oxooctanoyl-CoA (R04747, EC 2.3.1.16). Catalysed by acetyl-CoA acyltransferase: AADW23_16380, AADW23_16430.
Step 21: Hexanoyl-CoA => trans-Hex-2-enoyl-CoA. Hexanoyl-CoA + FAD <=> trans-Hex-2-enoyl-CoA + FADH2 (R04751, EC 1.3.8.7). Catalysed by acyl-CoA dehydrogenase: AADW23_01520, AADW23_06635.
Step 22: trans-Hex-2-enoyl-CoA <=> (S)-Hydroxyhexanoyl-CoA. (S)-Hydroxyhexanoyl-CoA <=> trans-Hex-2-enoyl-CoA + H2O (R04749, EC 4.2.1.17). Catalysed by 3-hydroxyacyl-CoA dehydrogenase / enoyl-CoA hydratase / 3-hydroxybutyryl-CoA epimerase: AADW23_09975.
Step 23: (S)-Hydroxyhexanoyl-CoA <=> 3-Oxohexanoyl-CoA. (S)-Hydroxyhexanoyl-CoA + NAD+ <=> 3-Oxohexanoyl-CoA + NADH + H+ (R04748, EC 1.1.1.35). Catalysed by 3-hydroxyacyl-CoA dehydrogenase / enoyl-CoA hydratase / 3-hydroxybutyryl-CoA epimerase: AADW23_09975; 3-hydroxyacyl-CoA dehydrogenase: AADW23_12660.
Step 24: 3-Oxohexanoyl-CoA <=> Butanoyl-CoA + Acetyl-CoA. Acetyl-CoA + Butanoyl-CoA <=> CoA + 3-Oxohexanoyl-CoA (R01177, EC 2.3.1.16, 2.3.1.9). Catalysed by acetyl-CoA C-acetyltransferase: AADW23_02650, AADW23_03870, AADW23_05150, AADW23_09205, AADW23_09985; acetyl-CoA acyltransferase: AADW23_16380, AADW23_16430.
Step 25: Butanoyl-CoA <=> Crotonoyl-CoA. Butanoyl-CoA + FAD <=> FADH2 + Crotonoyl-CoA (R01175, EC 1.3.8.7). Catalysed by acyl-CoA dehydrogenase: AADW23_01520, AADW23_06635.
Step 26: Crotonoyl-CoA <=> (S)-3-Hydroxybutanoyl-CoA. (S)-3-Hydroxybutanoyl-CoA <=> Crotonoyl-CoA + H2O (R03026, EC 4.2.1.17). Catalysed by 3-hydroxyacyl-CoA dehydrogenase / enoyl-CoA hydratase / 3-hydroxybutyryl-CoA epimerase: AADW23_09975.
Step 27: (S)-3-Hydroxybutanoyl-CoA <=> Acetoacetyl-CoA. (S)-3-Hydroxybutanoyl-CoA + NAD+ <=> Acetoacetyl-CoA + NADH + H+ (R01975, EC 1.1.1.35). Catalysed by 3-hydroxyacyl-CoA dehydrogenase / enoyl-CoA hydratase / 3-hydroxybutyryl-CoA epimerase: AADW23_09975; 3-hydroxyacyl-CoA dehydrogenase: AADW23_12660.
Step 28: Acetoacetyl-CoA <=> Acetyl-CoA. 2 Acetyl-CoA <=> CoA + Acetoacetyl-CoA (R00238, EC 2.3.1.16, 2.3.1.9). Catalysed by acetyl-CoA C-acetyltransferase: AADW23_02650, AADW23_03870, AADW23_05150, AADW23_09205, AADW23_09985; acetyl-CoA acyltransferase: AADW23_16380, AADW23_16430.

## Fatty acid biosynthesis, initiation (module M00082, complete in this genome)
Step 1: Acetyl-CoA => Malonyl-CoA. ATP + Acetyl-CoA + HCO3- <=> ADP + Orthophosphate + Malonyl-CoA (R00742, EC 6.4.1.2). Catalysed by acetyl-CoA carboxylase, biotin carboxylase subunit: accC (AADW23_15680); acetyl-CoA carboxylase carboxyl transferase subunit alpha: AADW23_05045; acetyl-CoA carboxylase carboxyl transferase subunit beta: accD (AADW23_03210); acetyl-CoA carboxylase biotin carboxyl carrier protein: accB (AADW23_15675).
Step 2: Malonyl-CoA => Malonyl-[acyl-carrier protein]. Malonyl-CoA + Acyl-carrier protein <=> CoA + Malonyl-[acyl-carrier protein] (R01626, EC 2.3.1.39). Catalysed by [acyl-carrier-protein] S-malonyltransferase: fabD (AADW23_11020).
Step 3: From the substrate of step 1: Acetyl-CoA => Acetyl-[acyl-carrier protein]. Reaction R01624. No gene is listed for this step.
Step 4: Acetyl-[acyl-carrier protein] + Malonyl-[acyl-carrier protein] => Acetoacetyl-[acp]. Reaction R04355 (AADW23_11170, fabF), as in step 1 of module M00083.
- Alternative to steps 3-4: Acetyl-CoA + Malonyl-[acyl-carrier protein] => Acetoacetyl-[acp]. Acetyl-CoA + Malonyl-[acyl-carrier protein] <=> Acetoacetyl-[acp] + CoA + CO2 (R10707, EC 2.3.1.180). Catalysed by 3-oxoacyl-[acyl-carrier-protein] synthase III: AADW23_11620.

## Further reactions
- Hexadecanoic acid => Palmitoyl-CoA. ATP + Hexadecanoic acid + CoA <=> AMP + Palmitoyl-CoA + Diphosphate (R01280, EC 6.2.1.3). Catalysed by long-chain-fatty-acid---CoA ligase: AADW23_02455.
- Hexadecanoyl-[acp] => 3-Oxostearoyl-[acp]. Hexadecanoyl-[acp] + Malonyl-[acyl-carrier protein] <=> 3-Oxostearoyl-[acp] + Acyl-carrier protein + CO2 (R07762, EC 2.3.1.179, 2.3.1.41). Catalysed by 3-oxoacyl-[acyl-carrier-protein] synthase I: AADW23_11170; 3-oxoacyl-[acyl-carrier-protein] synthase II: fabF.
- 3-Oxostearoyl-[acp] => (3R)-3-Hydroxyoctadecanoyl-[acyl-carrier protein]. 3-Oxostearoyl-[acp] + NADPH + H+ <=> (3R)-3-Hydroxyoctadecanoyl-[acyl-carrier protein] + NADP+ (R07763, EC 1.1.1.100). Catalysed by 3-oxoacyl-[acyl-carrier protein] reductase: AADW23_06495, AADW23_09215, fabG, AADW23_18285.
- (3R)-3-Hydroxyoctadecanoyl-[acyl-carrier protein] => (2E)-Octadecenoyl-[acp]. (3R)-3-Hydroxyoctadecanoyl-[acyl-carrier protein] <=> (2E)-Octadecenoyl-[acp] + H2O (R07764, EC 2.3.1.-, 4.2.1.-). Catalysed by 3-hydroxyacyl-[acyl-carrier-protein] dehydratase: fabZ.
- (2E)-Octadecenoyl-[acp] => Octadecanoyl-[acyl-carrier protein]. (2E)-Octadecenoyl-[acp] + NADH + H+ <=> Octadecanoyl-[acyl-carrier protein] + NAD+ (R07765, EC 1.3.1.9). Catalysed by enoyl-[acyl-carrier protein] reductase I: AADW23_11175, fabI.

## Modules complete in this genome
- beta-Oxidation, acyl-CoA synthesis (M00086)
- Fatty acid biosynthesis, initiation (M00082)
- Fatty acid biosynthesis, elongation (M00083)
- beta-Oxidation (M00087)
